KBase model GCF_000021025.1: Lysine degradation
Organism: Laribacter hongkongensis HLHK9
3 reactions and 2 genes.
The model file names no subsystems; reactions are grouped by the subsystem or pathway that their identifiers have in BiGG, VMH, KEGG or MetaCyc, so a group may be only a fragment of its pathway.

1. L-lysine carboxy-lyase (cadaverine-forming), EC 4.1.1.18
   L-Lysine + H+ => CO2 + Cadaverine  (cytosol)
   Genes: LHK_RS04880

2. 6-Amino-2-oxohexanoate cyclation
   2-Oxo-6-aminocaproate => H2O + H+ + delta1-Piperideine-2-carboxylate  (cytosol)

3. Butanoyl-CoA:(acceptor) 2,3-oxidoreductase, EC 1.3.1.44, 1.3.8.1
   NADH + H+ + Crotonyl-CoA => NAD + Butyryl-CoA  (cytosol)
   Genes: LHK_RS04695

Genes: LHK_RS04880, LHK_RS04695